miBC2022_Adlercreutzia_aquisgranensis_DSM108611-draft (thh32/MiMiC2): UDP-N-acetylmuramoyl-pentapeptide biosynthesis II (lysine-containing)
Organism: an organism or community that the file does not name
10 reactions and 9 genes.

- L-Glutamate <=> D-Glutamate in the cytosol. glutamate racemase (EC 5.1.1.3), encoded by NODE_10_length_132925_cov_366.674018_18746_19597.
- ATP + D-Glutamate + UDP-N-acetylmuramoyl-L-alanine => H+ + ADP + Phosphate + UDP-N-acetylmuramoyl-L-alanyl-D-glutamate in the cytosol. UDP-N-acetylmuramoyl-L-alanine:D-glutamate ligase(ADP-forming) (EC 6.3.2.9), encoded by NODE_14_length_88975_cov_377.936635_49038_47608.
- ATP + L-Lysine + UDP-N-acetylmuramoyl-L-alanyl-D-glutamate => H+ + ADP + Phosphate + UDP-N-acetylmuramoyl-L-alanyl-D-glutamyl-L-lysine in the cytosol. UDP-N-acetylmuramoyl-L-alanyl-D-glutamate:L-lysine gamma-ligase (ADP-forming) (EC 6.3.2.7), encoded by NODE_14_length_88975_cov_377.936635_53139_51715.
- ATP + Ala-Ala + UDP-N-acetylmuramoyl-L-alanyl-D-glutamyl-L-lysine => H+ + ADP + Phosphate + UDP-N-acetylmuramoyl-L-alanyl-D-glutamyl-L-lysyl-D-alanyl-D-alanine in the cytosol. UDP-N-acetylmuramoyl-L-alanyl-D-glutamyl-L-lysine:alanyl-D-alanine ligase (ADP-forming) (EC 6.3.2.10), encoded by NODE_14_length_88975_cov_377.936635_51552_50143.
- Phosphoenolpyruvate + UDP-N-acetylglucosamine => Phosphate + UDP-N-acetylglucosamine enolpyruvate in the cytosol. Phosphoenolpyruvate:UDP-N-acetyl-D-glucosamine 1-carboxyvinyl-transferase (EC 2.5.1.7), encoded by NODE_16_length_40998_cov_389.572420_3920_2661.
- H+ + NADH + UDP-N-acetylglucosamine enolpyruvate => NAD + UDP-MurNAc in the cytosol. UDP-N-acetylmuramate:NADP+ oxidoreductase (EC 1.3.1.98, 1.1.1.158), encoded by NODE_14_length_88975_cov_377.936635_43626_42781 or NODE_4_length_210001_cov_364.168847_36548_37468.
- ATP + L-Alanine + UDP-MurNAc => H+ + ADP + Phosphate + UDP-N-acetylmuramoyl-L-alanine in the cytosol. UDP-N-acetylmuramate:L-alanine ligase (ADP-forming) (EC 6.3.2.8), encoded by NODE_14_length_88975_cov_377.936635_45127_43760.
- H+ + NADPH + UDP-N-acetylglucosamine enolpyruvate => NADP + UDP-MurNAc in the cytosol. UDP-N-acetylmuramate:NADP+ oxidoreductase (EC 1.3.1.98, 1.1.1.158), encoded by NODE_14_length_88975_cov_377.936635_43626_42781 or NODE_4_length_210001_cov_364.168847_36548_37468.
- ATP + 2 D-Alanine => H+ + ADP + Phosphate + Ala-Ala in the cytosol. D-AlanineD-Alanine ligase (ADP-forming) (EC 6.3.2.4), encoded by NODE_12_length_122731_cov_429.952631_100759_101667.
- ATP + Ala-Ala + UDP-N-acetylmuramoyl-L-alanyl-D-gamma-glutamyl-meso-2-6-diaminopimelate => H+ + ADP + Phosphate + UDP-N-acetylmuramoyl-L-alanyl-D-glutamyl-6-carboxy-L-lysyl-D-alanyl- D-alanine in the cytosol. UDP-N-acetylmuramoyl-L-alanyl-D-glutamyl-meso-2,6-diaminoheptanedioate:D-alanyl-D-alanine ligase(ADP-forming) (EC 6.3.2.10), encoded by NODE_14_length_88975_cov_377.936635_51552_50143.

Genes: NODE_10_length_132925_cov_366.674018_18746_19597, NODE_16_length_40998_cov_389.572420_3920_2661, NODE_12_length_122731_cov_429.952631_100759_101667, NODE_14_length_88975_cov_377.936635_49038_47608, NODE_14_length_88975_cov_377.936635_53139_51715, NODE_14_length_88975_cov_377.936635_43626_42781, NODE_4_length_210001_cov_364.168847_36548_37468, NODE_14_length_88975_cov_377.936635_45127_43760, NODE_14_length_88975_cov_377.936635_51552_50143